EMBL GEMs Fusobacterium ulcerans ATCC 49185: Exchange and demand reactions
Organism: Fusobacterium ulcerans ATCC 49185
167 reactions.

Boundary reactions, extracellular space, both ways: (R)-Propane-1,2-diol; (S)-Propane-1,2-diol; D-Glucose; H2O; 1,3-Propanediol; H+; 2 Hydroxymethyl phenol; L-Leucine; 3'-AMP; 3'-cmp; 3'-GMP; 3-Methylbutanoic acid; L-alanine-D-glutamate-meso-2,6-diaminoheptanedioate; 3'-UMP; L-Alanine; Chloride; L-alanine-D-glutamate-meso-2,6-diaminoheptanedioate-D-alanine; L Arabinitol; 4-Aminobutanoate; Acetoacetate; Acetaldehyde; N-Acetyl-D-glucosamine; Acetate; Choline; Phosphate; R Acetoin; Ammonium; Adenine; 2-Oxoglutarate; L-Malate; L-Asparagine; D-Alanine; L-Glutamine; Glycine; L-Serine; L-Threonine; L-Arginine; Cys-Gly; Maltose; N-Acetyl-D-glucosamine(anhydrous)N-Acetylmuramic acid; Fe3+; Arbutin; L-Lysine; Ornithine; L-Aspartate; Potassium; L-Proline; Beta-Alanine; Cellobiose; Methanol; Alpha Methyl D glucoside; Beta Methylglucoside; Butyrate (n-C4:0); Benzoate; Calcium; 1,5-Diaminopentane; Choline sulfate; Citrate; Magnesium; Mn2+; Co2+; Zinc; Succinate; Formate; CO2; L-Carnitine; Cytosine; Cu2+; O2; L-Glutamate; Diacetyl; 2-Dehydro-3-deoxy-D-gluconate; Deoxyribose; D-Serine; Phosphoethanolamine KDO(2)-lipid (A); D-Galacturonate; Ethanolamine; Ethanol; H2; Fe2+; Enterochelin; Fe-enterobactin; Folate; D-Fructose; Fumarate; Sn-Glycero-3-phosphoethanolamine; Glycerophosphoglycerol; D-Galactose; D-Galactonate; D Galactarate; D-Galactarate; Galactitol; Reduced glutathione; D-Gluconate; D-Glucarate; D-Glucuronate; Glycerol 3-phosphate; D-Glyceraldehyde; Glycine betaine; Glycolate; Glycerol; 4-Amino-4-deoxy-L-arabinose modified core oligosaccharide lipid A (G. metallireducens, variant 1); 4-Amino-4-deoxy-L-arabinose modified core oligosaccharide lipid A (G. metallireducens, variant 2); Oxidized glutathione; Hydrogen peroxide; Guanine; Hydrogen sulfide; Protoheme; L-Histidine; 4-Hydroxyphenylacetate; Hydroquinone; Hypoxanthine; Isocitrate; L-Idonate; L-Isoleucine; Indole; Myo-Inositol; KDO(2)-lipid IV(A); Lactose; L-alanine-L-glutamate; KDO(2)-lipid (A); L-Lactate; D-Mannose; Two linked disacharide pentapeptide murein units (uncrosslinked, middle of chain); Two disacharide linked murein units, pentapeptide crosslinked tetrapeptide (A2pm->D-ala) (middle of chain); Three disacharide linked murein units (pentapeptide crosslinked tetrapeptide (A2pm->D-ala) tetrapeptide corsslinked tetrapeptide (A2pm->D-ala)) (middle of chain); Two disacharide linked murein units, tetrapeptide corsslinked tetrapeptide (A2pm->D-ala) (middle of chain); Three disacharide linked murein units (tetrapeptide crosslinked tetrapeptide (A2pm->D-ala) & tetrapeptide corsslinked tetrapeptide (A2pm->D-ala)) (middle of chain); Two linked disacharide pentapeptide and tetrapeptide murein units (uncrosslinked, middle of chain); Two linked disacharide tetrapeptide murein units (uncrosslinked, middle of chain); Two linked disacharide tetrapeptide and tripeptide murein units (uncrosslinked, middle of chain); Two linked disacharide pentapeptide and tripeptide murein units (uncrosslinked, middle of chain); L-Methionine; Undecaprenyl diphosphate; Methanesulfonate; Nitrous oxide; Nitrite; Nitrate; Nitric oxide; Undecaprenyl diphosphate galactose-rhamnose-mannose-abequose-acetyl; (R)-Pantothenate; Propionate (n-C3:0); Putrescine; Pyruvate; Sulfate; L-Tryptophan; L-Valine; Raffinose; Spermidine; Urea.
Boundary reactions, extracellular space, both ways: D-Ribose; Salmochelin-S4-Fe-III; Salmochelin-S4; Salicin; D-Sorbitol; Sulfur; Sucrose; Toluene; Trehalose; Undecaprenyl phosphate; Uracil; Xanthine; Xanthosine.
Boundary reactions, cytosol, leaves the system: P-Cresol; 4-Hydroxy-benzyl alcohol; 5'-deoxyribose; Siroheme.